# Nucleotide metabolism - Rodentibacter haemolyticus
KEGG pathway rhae01232
Organism: Rodentibacter haemolyticus (Prokaryotes > Bacteria > other Gammaproteobacteria > Rodentibacter)
The steps and any description are KEGG's general ones. This genome's genes are matched to them by orthology.
Only part of this genome's gene assignments is listed here.
Class: Pathway map

[Deoxyribonucleotide biosynthesis, ADP/GDP/CDP/UDP => dATP/dGTP/dCTP/dUTP (module M00053, complete in this genome)]
Step 1: ADP => dADP. dADP + Thioredoxin disulfide + H2O <=> Thioredoxin + ADP (R02017, EC 1.17.4.1). Catalysed by ribonucleoside-diphosphate reductase alpha chain: nrdA (IHV77_01030); ribonucleoside-diphosphate reductase beta chain: nrdB (IHV77_01035).
Step 2: dADP <=> dATP. ATP + dADP <=> ADP + dATP (R01137, EC 2.7.4.6). Catalysed by nucleoside-diphosphate kinase: ndk (IHV77_03345).
Step 3: New starting compound: GDP => dGDP. dGDP + Thioredoxin disulfide + H2O <=> GDP + Thioredoxin (R02019, EC 1.17.4.1). Catalysed by ribonucleoside-diphosphate reductase alpha chain: nrdA; ribonucleoside-diphosphate reductase beta chain: nrdB.
Step 4: dGDP <=> dGTP. ATP + dGDP <=> ADP + dGTP (R01857, EC 2.7.4.6). Catalysed by nucleoside-diphosphate kinase: ndk.
Step 5: New starting compound: CDP => dCDP. dCDP + Thioredoxin disulfide + H2O <=> Thioredoxin + CDP (R02024, EC 1.17.4.1). Catalysed by ribonucleoside-diphosphate reductase alpha chain: nrdA; ribonucleoside-diphosphate reductase beta chain: nrdB.
Step 6: dCDP <=> dCTP. ATP + dCDP <=> ADP + dCTP (R02326, EC 2.7.4.6). Catalysed by nucleoside-diphosphate kinase: ndk.
Step 7: New starting compound: UDP <=> dUDP. dUDP + Thioredoxin disulfide + H2O <=> Thioredoxin + UDP (R02018, EC 1.17.4.1). Catalysed by ribonucleoside-diphosphate reductase alpha chain: nrdA; ribonucleoside-diphosphate reductase beta chain: nrdB.
Step 8: dUDP <=> dUTP. ATP + dUDP <=> ADP + dUTP (R02331, EC 2.7.4.6). Catalysed by nucleoside-diphosphate kinase: ndk.

[Pyrimidine deoxyribonucleotide biosynthesis, UDP => dTTP (module M00938, complete in this genome)]
Step 1: UDP <=> dUDP. Reaction R02018 (nrdA, nrdB), as in step 7 of module M00053.
Step 2: dUDP <=> dUTP. Reaction R02331 (ndk), as in step 8 of module M00053.
Step 3: dUTP => dUMP. dUTP + H2O <=> dUMP + Diphosphate (R02100, EC 3.6.1.23). Catalysed by dUTP diphosphatase: dut (IHV77_04130).
Step 4: dUMP => dTMP. dUMP + 5,10-Methylenetetrahydrofolate <=> Dihydrofolate + dTMP (R02101, EC 2.1.1.45). Catalysed by thymidylate synthase: IHV77_07880.
Step 5: dTMP => dTDP. ATP + dTMP <=> ADP + dTDP (R02094, EC 2.7.4.9). Catalysed by dTMP kinase: IHV77_06295.
Step 6: dTDP <=> dTTP. ATP + dTDP <=> ADP + dTTP (R02093, EC 2.7.4.6). Catalysed by nucleoside-diphosphate kinase: ndk.

[Guanine ribonucleotide biosynthesis, IMP => GDP,GTP (module M00050, complete in this genome)]
Step 1: IMP => Xanthosine 5'-phosphate. IMP + NAD+ + H2O <=> Xanthosine 5'-phosphate + NADH + H+ (R01130, EC 1.1.1.205). Catalysed by IMP dehydrogenase: guaB (IHV77_10100).
Step 2: Xanthosine 5'-phosphate => GMP. ATP + Xanthosine 5'-phosphate + Ammonia <=> AMP + Diphosphate + GMP (R01230, EC 6.3.5.2). Catalysed by GMP synthase (glutamine-hydrolysing): guaA (IHV77_10090). Alternatively: ATP + Xanthosine 5'-phosphate + L-Glutamine + H2O <=> AMP + Diphosphate + GMP + L-Glutamate (R01231, EC 6.3.5.2). Catalysed by GMP synthase (glutamine-hydrolysing): guaA.
Step 3: GMP <=> GDP. ATP + GMP <=> ADP + GDP (R00332, EC 2.7.4.8). Catalysed by guanylate kinase: gmk (IHV77_03885).
Step 4: GDP <=> GTP. ATP + GDP <=> ADP + GTP (R00330, EC 2.7.4.6). Catalysed by nucleoside-diphosphate kinase: ndk.

[Pyrimidine ribonucleotide biosynthesis, UMP => UDP/UTP,CDP/CTP (module M00052, complete in this genome)]
Step 1: UMP <=> UDP. ATP + UMP <=> ADP + UDP (R00158, EC 2.7.4.22). Catalysed by uridylate kinase: pyrH (IHV77_05050).
Step 2: UDP <=> UTP. ATP + UDP <=> ADP + UTP (R00156, EC 2.7.4.6). Catalysed by nucleoside-diphosphate kinase: ndk.
Step 3: UTP => CTP. ATP + UTP + Ammonia <=> ADP + Orthophosphate + CTP (R00571, EC 6.3.4.2). Catalysed by CTP synthase: pyrG (IHV77_08730). Alternatively: ATP + UTP + L-Glutamine + H2O <=> ADP + Orthophosphate + CTP + L-Glutamate (R00573, EC 6.3.4.2). Catalysed by CTP synthase: pyrG.
Step 4: CTP <=> CDP. ATP + CDP <=> ADP + CTP (R00570, EC 2.7.4.6). Catalysed by nucleoside-diphosphate kinase: ndk.

[Adenine ribonucleotide biosynthesis, IMP => ADP,ATP (module M00049, complete in this genome)]
Step 1: IMP => N6-(1,2-Dicarboxyethyl)-AMP. GTP + IMP + L-Aspartate <=> GDP + Orthophosphate + N6-(1,2-Dicarboxyethyl)-AMP (R01135, EC 6.3.4.4). Catalysed by adenylosuccinate synthase: purA (IHV77_10835).
Step 2: N6-(1,2-Dicarboxyethyl)-AMP => AMP. N6-(1,2-Dicarboxyethyl)-AMP <=> Fumarate + AMP (R01083, EC 4.3.2.2). Catalysed by adenylosuccinate lyase: purB (IHV77_08560).
Step 3: AMP <=> ADP. ATP + AMP <=> 2 ADP (R00127, EC 2.7.4.3). Catalysed by adenylate kinase: adk (IHV77_07805).
Step 4: ADP <=> ATP. ATP + NDP <=> ADP + Nucleoside triphosphate (R00331, EC 2.7.4.6). Catalysed by nucleoside-diphosphate kinase: ndk.

[Adenine ribonucleotide degradation, AMP => Urate (module M00958, partly present)]
Step 1: AMP => IMP. Reaction R00181.
Step 2: IMP => Inosine. IMP + H2O <=> Inosine + Orthophosphate (R01126, EC 3.1.3.5). Catalysed by 5'/3'-nucleotidase: surE (IHV77_07040); 5'-nucleotidase / UDP-sugar diphosphatase: IHV77_09670.
Step 3: From the substrate of step 1: AMP => Adenosine. AMP + H2O <=> Adenosine + Orthophosphate (R00183, EC 3.1.3.5). Catalysed by 5'/3'-nucleotidase: surE; 5'-nucleotidase / UDP-sugar diphosphatase: IHV77_09670.
Step 4: Adenosine => Inosine. Adenosine + H2O <=> Inosine + Ammonia (R01560, EC 3.5.4.4). Catalysed by purine-nucleoside/S-methyl-5'-thioadenosine phosphorylase / adenosine deaminase: pgeF (IHV77_04925).
Step 5: Inosine <=> Hypoxanthine. Inosine + Orthophosphate <=> Hypoxanthine + alpha-D-Ribose 1-phosphate (R01863, EC 2.4.2.1). Catalysed by purine-nucleoside phosphorylase: deoD (IHV77_07060); purine-nucleoside/S-methyl-5'-thioadenosine phosphorylase / adenosine deaminase: pgeF.
Step 6: Hypoxanthine => Xanthine. Reaction R01768 or R01769.
Step 7: Xanthine => Urate. Reaction R02103 or R02107.

[Guanine ribonucleotide degradation, GMP => Urate (module M00959, partly present)]
Step 1: GMP => Guanosine. GMP + H2O <=> Guanosine + Orthophosphate (R01227, EC 3.1.3.5). Catalysed by 5'/3'-nucleotidase: surE; 5'-nucleotidase / UDP-sugar diphosphatase: IHV77_09670.
Step 2: Guanosine <=> Guanine. Guanosine + Orthophosphate <=> Guanine + alpha-D-Ribose 1-phosphate (R02147, EC 2.4.2.1). Catalysed by purine-nucleoside phosphorylase: deoD; purine-nucleoside/S-methyl-5'-thioadenosine phosphorylase / adenosine deaminase: pgeF.
Step 3: Guanine => Xanthine. Reaction R01676.
Step 4: Xanthine => Urate. Reaction R02103 or R02107.

[Further reactions]
* AMP => Adenine. AMP + H2O <=> Adenine + D-Ribose 5-phosphate (R00182, EC 3.2.2.4). Catalysed by pyrimidine/purine-5'-nucleotide nucleosidase: IHV77_11810.
* Adenine <=> AMP. AMP + Diphosphate <=> Adenine + 5-Phospho-alpha-D-ribose 1-diphosphate (R00190, EC 2.4.2.7). Catalysed by adenine phosphoribosyltransferase: apt (IHV77_03200).
* Hypoxanthine => IMP. IMP + Diphosphate <=> Hypoxanthine + 5-Phospho-alpha-D-ribose 1-diphosphate (R01132, EC 2.4.2.8). Catalysed by hypoxanthine phosphoribosyltransferase: hpt (IHV77_10385).
* dGTP => Deoxyguanosine. dGTP + H2O <=> Deoxyguanosine + Triphosphate (R01856, EC 3.1.5.1). Catalysed by dGTPase: IHV77_00035.
* dGMP => Deoxyguanosine. dGMP + H2O <=> Deoxyguanosine + Orthophosphate (R01968, EC 3.1.3.5, 3.1.3.89). Catalysed by 5'/3'-nucleotidase: surE; 5'-deoxynucleotidase: yfbR (IHV77_01245); 5'-nucleotidase / UDP-sugar diphosphatase: IHV77_09670.
* Deoxyguanosine <=> Guanine. Deoxyguanosine + Orthophosphate <=> Guanine + 2-Deoxy-D-ribose 1-phosphate (R01969, EC 2.4.2.1). Catalysed by purine-nucleoside phosphorylase: deoD.
* Guanine => GMP. GMP + Diphosphate <=> Guanine + 5-Phospho-alpha-D-ribose 1-diphosphate (R01229, EC 2.4.2.22, 2.4.2.8). Catalysed by hypoxanthine phosphoribosyltransferase: hpt; xanthine phosphoribosyltransferase: gpt (IHV77_06955).
* dGMP <=> dGDP. ATP + dGMP <=> ADP + dGDP (R02090, EC 2.7.4.8). Catalysed by guanylate kinase: gmk.
* CMP => Cytosine. CMP + H2O <=> Cytosine + D-Ribose 5-phosphate (R00510, EC 3.2.2.10). Catalysed by pyrimidine/purine-5'-nucleotide nucleosidase: IHV77_11810.
* Uracil => UMP. UMP + Diphosphate <=> Uracil + 5-Phospho-alpha-D-ribose 1-diphosphate (R00966, EC 2.4.2.9). Catalysed by uracil phosphoribosyltransferase: upp (IHV77_03925); pyrimidine operon attenuation protein / uracil phosphoribosyltransferase: pyrR (IHV77_06280).
* UMP => Uridine. UMP + H2O <=> Uridine + Orthophosphate (R00963, EC 3.1.3.5). Catalysed by 5'/3'-nucleotidase: surE; 5'-nucleotidase / UDP-sugar diphosphatase: IHV77_09670.
* Uridine => UMP. ATP + Uridine <=> ADP + UMP (R00964, EC 2.7.1.48). Catalysed by uridine kinase: udk (IHV77_02045).
* UMP => Uracil. UMP + H2O <=> Uracil + D-Ribose 5-phosphate (R12955, EC 3.2.2.10). Catalysed by pyrimidine/purine-5'-nucleotide nucleosidase: IHV77_11810.
* Uridine => UMP. GTP + Uridine <=> GDP + UMP (R00968, EC 2.7.1.48). Catalysed by uridine kinase: udk.
* Uridine <=> Uracil. Uridine + Orthophosphate <=> Uracil + alpha-D-Ribose 1-phosphate (R01876, EC 2.4.2.3). Catalysed by uridine phosphorylase: udp (IHV77_06000).
* CMP => Cytidine. CMP + H2O <=> Cytidine + Orthophosphate (R00511, EC 3.1.3.5). Catalysed by 5'/3'-nucleotidase: surE; 5'-nucleotidase / UDP-sugar diphosphatase: IHV77_09670.
* Cytidine => CMP. ATP + Cytidine <=> ADP + CMP (R00513, EC 2.7.1.48). Catalysed by uridine kinase: udk.
* CMP <=> CDP. ATP + CMP <=> ADP + CDP (R00512, EC 2.7.4.25). Catalysed by CMP/dCMP kinase: cmk (IHV77_10660).
* Cytidine => CMP. GTP + Cytidine <=> GDP + CMP (R00517, EC 2.7.1.48). Catalysed by uridine kinase: udk.
* Cytidine => Uridine. Cytidine + H2O <=> Uridine + Ammonia (R01878, EC 3.5.4.5). Catalysed by cytidine deaminase: cdd (IHV77_11250).
* dUMP => dUDP. ATP + dUMP <=> ADP + dUDP (R02098, EC 2.7.4.9). Catalysed by dTMP kinase: IHV77_06295.
* dUMP => Deoxyuridine. dUMP + H2O <=> Deoxyuridine + Orthophosphate (R02102, EC 3.1.3.5, 3.1.3.89). Catalysed by 5'/3'-nucleotidase: surE; 5'-deoxynucleotidase: yfbR; 5'-nucleotidase / UDP-sugar diphosphatase: IHV77_09670.
* Deoxyuridine => dUMP. ATP + Deoxyuridine <=> ADP + dUMP (R02099, EC 2.7.1.21). Catalysed by thymidine kinase: IHV77_07970.
* dCMP => Deoxycytidine. dCMP + H2O <=> Deoxycytidine + Orthophosphate (R01664, EC 3.1.3.5, 3.1.3.89). Catalysed by 5'/3'-nucleotidase: surE; 5'-deoxynucleotidase: yfbR; 5'-nucleotidase / UDP-sugar diphosphatase: IHV77_09670.
* dCMP <=> dCDP. ATP + dCMP <=> ADP + dCDP (R01665, EC 2.7.4.25). Catalysed by CMP/dCMP kinase: cmk.
* Deoxycytidine => Deoxyuridine. Deoxycytidine + H2O <=> Deoxyuridine + Ammonia (R02485, EC 3.5.4.5). Catalysed by cytidine deaminase: cdd.
* dCTP => dUTP. dCTP + H2O <=> dUTP + Ammonia (R02325, EC 3.5.4.13). Catalysed by dCTP deaminase: dcd (IHV77_02050).
* dTMP => Thymidine. dTMP + H2O <=> Thymidine + Orthophosphate (R01569, EC 3.1.3.5, 3.1.3.89). Catalysed by 5'/3'-nucleotidase: surE; 5'-deoxynucleotidase: yfbR; 5'-nucleotidase / UDP-sugar diphosphatase: IHV77_09670.
* Thymidine => dTMP. ATP + Thymidine <=> ADP + dTMP (R01567, EC 2.7.1.21). Catalysed by thymidine kinase: IHV77_07970.
* dTMP => Thymine. dTMP + H2O <=> Thymine + 2-Deoxy-D-ribose 1-phosphate (R12956, EC 3.2.2.10). Catalysed by pyrimidine/purine-5'-nucleotide nucleosidase: IHV77_11810.
* dTTP => dTMP. dTTP + H2O <=> dTMP + Diphosphate (R11323, EC 3.6.1.9). Catalysed by nucleoside triphosphate diphosphatase: mazG (IHV77_06145).
* Adenosine <=> Adenine. Adenosine + Orthophosphate <=> Adenine + alpha-D-Ribose 1-phosphate (R01561, EC 2.4.2.1). Catalysed by purine-nucleoside phosphorylase: deoD; purine-nucleoside/S-methyl-5'-thioadenosine phosphorylase / adenosine deaminase: pgeF.
* Xanthine => Xanthosine 5'-phosphate. Xanthosine 5'-phosphate + Diphosphate <=> Xanthine + 5-Phospho-alpha-D-ribose 1-diphosphate (R02142, EC 2.4.2.22, 2.4.2.8). Catalysed by hypoxanthine phosphoribosyltransferase: hpt; xanthine phosphoribosyltransferase: gpt.
* Xanthosine 5'-phosphate => Xanthosine. Xanthosine 5'-phosphate + H2O <=> Xanthosine + Orthophosphate (R02719, EC 3.1.3.5). Catalysed by 5'/3'-nucleotidase: surE; 5'-nucleotidase / UDP-sugar diphosphatase: IHV77_09670.
* Xanthosine <=> Xanthine. Xanthosine + Orthophosphate <=> Xanthine + alpha-D-Ribose 1-phosphate (R02297, EC 2.4.2.1). Catalysed by purine-nucleoside phosphorylase: deoD.
* ATP => AMP. ATP + H2O <=> AMP + Diphosphate (R00087, EC 3.6.1.9). Catalysed by nucleoside triphosphate diphosphatase: mazG.
* ATP => dATP. ATP + Formate <=> dATP + CO2 + H2O (R11634, EC 1.1.98.6). Catalysed by ribonucleoside-triphosphate reductase (formate): nrdD (IHV77_02025).
* GTP => GMP. GTP + H2O <=> GMP + Diphosphate (R00426, EC 3.6.1.9). Catalysed by nucleoside triphosphate diphosphatase: mazG.
* GTP => dGTP. GTP + Formate <=> dGTP + CO2 + H2O (R11633, EC 1.1.98.6). Catalysed by ribonucleoside-triphosphate reductase (formate): nrdD.
* UTP => UMP. UTP + H2O <=> UMP + Diphosphate (R00662, EC 3.6.1.9). Catalysed by nucleoside triphosphate diphosphatase: mazG.
* UTP => dUTP. UTP + Formate <=> dUTP + CO2 + H2O (R11635, EC 1.1.98.6). Catalysed by ribonucleoside-triphosphate reductase (formate): nrdD.
* CTP => CMP. CTP + H2O <=> CMP + Diphosphate (R00515, EC 3.6.1.9). Catalysed by nucleoside triphosphate diphosphatase: mazG.
* CTP => dCTP. CTP + Formate <=> dCTP + CO2 + H2O (R11636, EC 1.1.98.6). Catalysed by ribonucleoside-triphosphate reductase (formate): nrdD.
* XTP => Xanthosine 5'-phosphate. XTP + H2O <=> Xanthosine 5'-phosphate + Diphosphate (R02720, EC 3.6.1.66). Catalysed by XTP/dITP diphosphohydrolase: rdgB (IHV77_08900).
* dIDP <=> dITP. ATP + dIDP <=> ADP + dITP (R03530, EC 2.7.4.6). Catalysed by nucleoside-diphosphate kinase: ndk.
* dITP => 2'-Deoxyinosine 5'-phosphate. dITP + H2O <=> 2'-Deoxyinosine 5'-phosphate + Diphosphate (R03531, EC 3.6.1.66). Catalysed by XTP/dITP diphosphohydrolase: rdgB.
* 2'-Deoxyinosine 5'-phosphate => Deoxyinosine. 2'-Deoxyinosine 5'-phosphate + H2O <=> Deoxyinosine + Orthophosphate (R12958, EC 3.1.3.5, 3.1.3.89). Catalysed by 5'/3'-nucleotidase: surE; 5'-deoxynucleotidase: yfbR; 5'-nucleotidase / UDP-sugar diphosphatase: IHV77_09670.
* Deoxyinosine <=> Hypoxanthine. Deoxyinosine + Orthophosphate <=> Hypoxanthine + 2-Deoxy-D-ribose 1-phosphate (R02748, EC 2.4.2.1). Catalysed by purine-nucleoside phosphorylase: deoD.
* IDP <=> ITP. ATP + IDP <=> ADP + ITP (R00722, EC 2.7.4.6). Catalysed by nucleoside-diphosphate kinase: ndk.
* dAMP <=> dADP. ATP + dAMP <=> ADP + dADP (R01547, EC 2.7.4.3). Catalysed by adenylate kinase: adk.
* dAMP => Deoxyadenosine. dAMP + H2O <=> Deoxyadenosine + Orthophosphate (R02088, EC 3.1.3.5, 3.1.3.89). Catalysed by 5'/3'-nucleotidase: surE; 5'-deoxynucleotidase: yfbR; 5'-nucleotidase / UDP-sugar diphosphatase: IHV77_09670.
* Deoxyadenosine <=> Adenine. Deoxyadenosine + Orthophosphate <=> Adenine + 2-Deoxy-D-ribose 1-phosphate (R02557, EC 2.4.2.1). Catalysed by purine-nucleoside phosphorylase: deoD.

[Modules complete in this genome]
* Adenine ribonucleotide biosynthesis, IMP => ADP,ATP (M00049)
* Guanine ribonucleotide biosynthesis, IMP => GDP,GTP (M00050)
* Pyrimidine ribonucleotide biosynthesis, UMP => UDP/UTP,CDP/CTP (M00052)
* Deoxyribonucleotide biosynthesis, ADP/GDP/CDP/UDP => dATP/dGTP/dCTP/dUTP (M00053)
* Pyrimidine deoxyribonucleotide biosynthesis, UDP => dTTP (M00938)
